One subsystem of model_updatedBiggDatabase (BioSystemsUM/bit-analysis), a genome-scale metabolic model of an organism or community that the file does not name: 750 reactions and 64 genes (part 4 of 4).
The model file names no subsystems; reactions are grouped by the subsystem or pathway that their identifiers have in BiGG, VMH, KEGG or MetaCyc, so a group may be only a fragment of its pathway.

571. atp c+h2o c+pg180 c→adp c+h c+pi c+pg180 p
   pg180 c Phosphatidylglycerol (dioctadecanoyl, n-C18:0) [cytosol] + atp c ATP C10H12N5O13P3 [cytosol] + h2o c H2O H2O [cytosol] -> pi c Phosphate [cytosol] + adp c ADP C10H12N5O10P2 [cytosol] + h c H+ [cytosol] + pg180 p Phosphatidylglycerol (dioctadecanoyl, n-C18:0) [periplasm]
   Genes: NP_215789

572. atp c+h2o c+pg160 c→adp c+h c+pi c+pg160 p
   atp c ATP C10H12N5O13P3 [cytosol] + h2o c H2O H2O [cytosol] + pg160 c Phosphatidylglycerol (dihexadecanoyl, n-C16:0) [cytosol] -> pi c Phosphate [cytosol] + adp c ADP C10H12N5O10P2 [cytosol] + h c H+ [cytosol] + pg160 p Phosphatidylglycerol (dihexadecanoyl, n-C16:0) [periplasm]
   Genes: NP_215789

573. h2o c⇌h2o r
   h2o c H2O H2O [cytosol] <-> h2o r H2O H2O [endoplasmic reticulum]

574. glyb_e⇌
   glyb e Glycine betaine [extracellular space] -> glyb_e_Glycine betaine_C5H11NO2 [outside]

575. atp c+h2o c+orn p→adp c+h c+orn c+pi c, EC 3.6.3.21
   atp c ATP C10H12N5O13P3 [cytosol] + h2o c H2O H2O [cytosol] + orn p Ornithine [periplasm] -> pi c Phosphate [cytosol] + adp c ADP C10H12N5O10P2 [cytosol] + h c H+ [cytosol] + orn c Ornithine [cytosol]

576. 23cgmp_e⇌
   23cgmp e 2',3'-Cyclic GMP [extracellular space] -> 23cgmp_e_2',3'-Cyclic GMP_C10H11N5O7P [outside]

577. atp c+h2o c+pe161 c→adp c+h c+pi c+pe161 p
   pe161 c Phosphatidylethanolamine (dihexadec-9enoyl, n-C16:1) [cytosol] + atp c ATP C10H12N5O13P3 [cytosol] + h2o c H2O H2O [cytosol] -> pi c Phosphate [cytosol] + adp c ADP C10H12N5O10P2 [cytosol] + h c H+ [cytosol] + pe161 p Phosphatidylethanolamine (dihexadec-9enoyl, n-C16:1) [periplasm]
   Genes: NP_215789

578. atp c+h2o c+pe141 c→adp c+h c+pi c+pe141 p
   pe141 c Phosphatidylethanolamine (ditetradec-7-enoyl, n-C14:1) [cytosol] + atp c ATP C10H12N5O13P3 [cytosol] + h2o c H2O H2O [cytosol] -> pi c Phosphate [cytosol] + pe141 p Phosphatidylethanolamine (ditetradec-7-enoyl, n-C14:1) [periplasm] + adp c ADP C10H12N5O10P2 [cytosol] + h c H+ [cytosol]
   Genes: NP_215789

579. pant R c⇌pant R m
   pant R c (R)-Pantoate [cytosol] <-> pant R m (R)-Pantoate [mitochondria]

580. cbasp n⇌cbasp c
   cbasp n N-Carbamoyl-L-aspartate [nucleus] <-> cbasp c N-Carbamoyl-L-aspartate [cytosol]

581. atp c+h2o c+malt e→adp c+h c+malt c+pi c, EC 3.6.3.19
   malt e Maltose C12H22O11 [extracellular space] + atp c ATP C10H12N5O13P3 [cytosol] + h2o c H2O H2O [cytosol] -> pi c Phosphate [cytosol] + adp c ADP C10H12N5O10P2 [cytosol] + h c H+ [cytosol] + malt c Maltose C12H22O11 [cytosol]

582. dttp_e⇌
   dttp e DTTP C10H13N2O14P3 [extracellular space] -> dttp_e_DTTP C10H13N2O14P3_C10H13N2O14P3 [outside]

583. dttp e⇌dttp c
   dttp e DTTP C10H13N2O14P3 [extracellular space] <-> dttp c DTTP C10H13N2O14P3 [cytosol]

584. atp c+h2o c+thiog e→adp c+h c+pi c+thiog c
   thiog e Thioglycolate C2H3O2S [extracellular space] + atp c ATP C10H12N5O13P3 [cytosol] + h2o c H2O H2O [cytosol] -> pi c Phosphate [cytosol] + adp c ADP C10H12N5O10P2 [cytosol] + h c H+ [cytosol] + thiog c Thioglycolate C2H3O2S [cytosol]

585. galctr D e⇌
   galctr D e D Galactarate C6H8O8 [extracellular space] -> galctr__D_e_D Galactarate C6H8O8_C6H8O8 [outside]

586. pppg9 c⇌pppg9 m
   pppg9 c Protoporphyrinogen IX [cytosol] <-> pppg9 m Protoporphyrinogen IX [mitochondria]

587. hexc c→hexc x
   hexc c Hexacosanoate n C260 C26H51O2 [cytosol] -> hexc x Hexacosanoate n C260 C26H51O2 [peroxisome/glyoxysome]
   Genes: NP_215722

588. fmn_e⇌
   fmn e FMN C17H19N4O9P [extracellular space] -> fmn_e_FMN C17H19N4O9P_C17H19N4O9P [outside]

589. atp c+h2o c+Lcyst e→adp c+h c+pi c+Lcyst c
   Lcyst e L-Cysteate [extracellular space] + atp c ATP C10H12N5O13P3 [cytosol] + h2o c H2O H2O [cytosol] -> pi c Phosphate [cytosol] + adp c ADP C10H12N5O10P2 [cytosol] + h c H+ [cytosol] + Lcyst c L-Cysteate [cytosol]

590. atp c+h2o c+glyc3p p→adp c+glyc3p c+h c+pi c, EC 3.6.3.20
   glyc3p p Glycerol 3-phosphate [periplasm] + atp c ATP C10H12N5O13P3 [cytosol] + h2o c H2O H2O [cytosol] -> pi c Phosphate [cytosol] + adp c ADP C10H12N5O10P2 [cytosol] + h c H+ [cytosol] + glyc3p c Glycerol 3-phosphate [cytosol]

591. glyc3p c⇌glyc3p m
   glyc3p c Glycerol 3-phosphate [cytosol] <-> glyc3p m Glycerol 3-phosphate [mitochondria]

592. atp c+h2o c+ala L glu L e→adp c+h c+pi c+ala L glu L c
   ala L glu L e Ala L glu L C8H13N2O5 [extracellular space] + atp c ATP C10H12N5O13P3 [cytosol] + h2o c H2O H2O [cytosol] -> pi c Phosphate [cytosol] + adp c ADP C10H12N5O10P2 [cytosol] + h c H+ [cytosol] + ala L glu L c Ala L glu L C8H13N2O5 [cytosol]

593. dump_e⇌
   dump e DUMP C9H11N2O8P [extracellular space] -> dump_e_DUMP C9H11N2O8P_C9H11N2O8P [outside]

594. urea_e⇌
   urea e Urea CH4N2O [extracellular space] -> urea_e_Urea CH4N2O_CH4N2O [outside] Closed in the default model.

595. thmpp_e⇌
   thmpp e Thiamine diphosphate [extracellular space] -> thmpp_e_Thiamine diphosphate_C12H16N4O7P2S [outside]

596. atp c+h2o c+taur p→adp c+h c+pi c+taur c, EC 3.6.3.36
   taur p Taurine C2H7NO3S [periplasm] + atp c ATP C10H12N5O13P3 [cytosol] + h2o c H2O H2O [cytosol] -> pi c Phosphate [cytosol] + adp c ADP C10H12N5O10P2 [cytosol] + h c H+ [cytosol] + taur c Taurine C2H7NO3S [cytosol]

597. atp c+h2o c+fe3 p→adp c+fe3 c+h c+pi c, EC 3.6.3.30
   fe3 p Iron (Fe3+) [periplasm] + atp c ATP C10H12N5O13P3 [cytosol] + h2o c H2O H2O [cytosol] -> pi c Phosphate [cytosol] + adp c ADP C10H12N5O10P2 [cytosol] + h c H+ [cytosol] + fe3 c Iron (Fe3+) [cytosol]

598. ahcys c⇌ahcys m
   ahcys c S-Adenosyl-L-homocysteine [cytosol] <-> ahcys m S-Adenosyl-L-homocysteine [mitochondria]

599. id3acald c⇌id3acald m
   id3acald c Indole 3 acetaldehyde C10H9NO [cytosol] <-> id3acald m Indole 3 acetaldehyde C10H9NO [mitochondria]

600. atp c+h2o c+ala L p→adp c+ala L c+h c+pi c
   ala L p L-Alanine [periplasm] + atp c ATP C10H12N5O13P3 [cytosol] + h2o c H2O H2O [cytosol] -> pi c Phosphate [cytosol] + adp c ADP C10H12N5O10P2 [cytosol] + h c H+ [cytosol] + ala L c L-Alanine [cytosol]

601. tcynt_e⇌
   tcynt e Thiocyanate [extracellular space] -> tcynt e Thiocyanate CNS [outside]

602. ttdca_e⇌
   ttdca e Tetradecanoate (n-C14:0) [extracellular space] -> ttdca_e_Tetradecanoate (n-C14:0)_C14H27O2 [outside]

603. octa_e⇌
   octa e Octanoate (n-C8:0) [extracellular space] -> octa_e_Octanoate (n-C8:0)_C8H15O2 [outside]

604. atp c+h2o c+butso3 p→adp c+butso3 c+h c+pi c
   butso3 p Butanesulfonate [periplasm] + atp c ATP C10H12N5O13P3 [cytosol] + h2o c H2O H2O [cytosol] -> pi c Phosphate [cytosol] + adp c ADP C10H12N5O10P2 [cytosol] + h c H+ [cytosol] + butso3 c Butanesulfonate [cytosol]

605. ptd1ino SC c⇌ptd1ino SC n
   ptd1ino SC c Phosphatidyl 1D myo inositol yeast specific C4140H7644O1300P100 [cytosol] <-> ptd1ino SC n Phosphatidyl 1D myo inositol yeast specific C4140H7644O1300P100 [nucleus]

606. malttr_e⇌
   malttr e Maltotriose C18H32O16 [extracellular space] -> malttr_e_Maltotriose C18H32O16_C18H32O16 [outside]

607. ala L leu L e⇌
   ala L leu L e Ala Leu C9H18N2O3 [extracellular space] -> ala_L_leu__L_e_Ala Leu C9H18N2O3_C9H18N2O3 [outside]

608. atp c+h2o c+cbl1 p→adp c+cbl1 c+h c+pi c, EC 3.6.3.33
   cbl1 p Cob(I)alamin [periplasm] + atp c ATP C10H12N5O13P3 [cytosol] + h2o c H2O H2O [cytosol] -> pi c Phosphate [cytosol] + adp c ADP C10H12N5O10P2 [cytosol] + h c H+ [cytosol] + cbl1 c Cob(I)alamin [cytosol]

609. atp c+h2o c+sulfac p→adp c+h c+pi c+sulfac c
   sulfac p Sulfoacetate [periplasm] + atp c ATP C10H12N5O13P3 [cytosol] + h2o c H2O H2O [cytosol] -> pi c Phosphate [cytosol] + adp c ADP C10H12N5O10P2 [cytosol] + sulfac c Sulfoacetate [cytosol] + h c H+ [cytosol]

610. acolipa p→acolipa e
   acolipa p 4-Amino-4-deoxy-L-arabinose modified core oligosaccharide lipid A [periplasm] -> acolipa e 4-Amino-4-deoxy-L-arabinose modified core oligosaccharide lipid A [extracellular space]

611. acolipa_e⇌
   acolipa e 4-Amino-4-deoxy-L-arabinose modified core oligosaccharide lipid A [extracellular space] -> acolipa_e_4-Amino-4-deoxy-L-arabinose modified core oligosaccharide lipid A_C181H314N3O103P4 [outside]

612. atp c+ca2 c+h2o c→adp c+h c+pi c+ca2 e, EC 3.6.3.8
   ca2 c Calcium [cytosol] + atp c ATP C10H12N5O13P3 [cytosol] + h2o c H2O H2O [cytosol] -> pi c Phosphate [cytosol] + adp c ADP C10H12N5O10P2 [cytosol] + h c H+ [cytosol] + ca2 e Calcium [extracellular space]
   Genes: NP_216513

613. atp c+h2o c+hexs e→adp c+h c+pi c+hexs c
   hexs e Hexanesulfonate C6H13O3S [extracellular space] + atp c ATP C10H12N5O13P3 [cytosol] + h2o c H2O H2O [cytosol] -> pi c Phosphate [cytosol] + adp c ADP C10H12N5O10P2 [cytosol] + h c H+ [cytosol] + hexs c Hexanesulfonate C6H13O3S [cytosol]

614. cyan_e⇌
   cyan e Hydrogen cyanide [extracellular space] -> cyan_e_Hydrogen cyanide_CHN [outside]

615. o2_e⇌
   o2 e O2 O2 [extracellular space] <-> o2_e_O2 O2_O2 [outside]

616. atp c+h2o c+gln L e→adp c+gln L c+h c+pi c, EC 3.6.3.21
   gln L e L-Glutamine [extracellular space] + atp c ATP C10H12N5O13P3 [cytosol] + h2o c H2O H2O [cytosol] -> pi c Phosphate [cytosol] + adp c ADP C10H12N5O10P2 [cytosol] + h c H+ [cytosol] + gln L c L-Glutamine [cytosol]

617. but_e⇌
   but e Butyrate (n-C4:0) [extracellular space] -> but_e_Butyrate (n-C4:0)_C4H7O2 [outside]

618. lipa_e⇌
   lipa e KDO(2)-lipid (A) [extracellular space] -> lipa_e_KDO(2)-lipid (A)_C110H196N2O39P2 [outside]

619. amp_e⇌
   amp e AMP C10H12N5O7P [extracellular space] -> amp_e_AMP C10H12N5O7P_C10H12N5O7P [outside]

620. 3c4mop c⇌3c4mop m
   3c4mop c 3-Carboxy-4-methyl-2-oxopentanoate [cytosol] <-> 3c4mop m 3-Carboxy-4-methyl-2-oxopentanoate [mitochondria]

621. pepd_e⇌
   pepd e Peptide C2H4NO2RC2H2NOR [extracellular space] -> pepd_e_Peptide C2H4NO2RC2H2NOR_C2H4NO2RC2H2NOR [outside]

622. atp c+h2o c+met L ala L e→adp c+h c+pi c+met L ala L c
   met L ala L e Met L ala L C8H16N2O3S [extracellular space] + atp c ATP C10H12N5O13P3 [cytosol] + h2o c H2O H2O [cytosol] -> pi c Phosphate [cytosol] + adp c ADP C10H12N5O10P2 [cytosol] + h c H+ [cytosol] + met L ala L c Met L ala L C8H16N2O3S [cytosol]

623. gthox_e⇌
   gthox e Oxidized glutathione [extracellular space] -> gthox_e_Oxidized glutathione_C20H30N6O12S2 [outside] Closed in the default model.

624. atp c+h2o c+val L p→adp c+h c+pi c+val L c
   val L p L-Valine [periplasm] + atp c ATP C10H12N5O13P3 [cytosol] + h2o c H2O H2O [cytosol] -> pi c Phosphate [cytosol] + adp c ADP C10H12N5O10P2 [cytosol] + h c H+ [cytosol] + val L c L-Valine [cytosol]

625. dgmp_e⇌
   dgmp e DGMP C10H12N5O7P [extracellular space] -> dgmp_e_DGMP C10H12N5O7P_C10H12N5O7P [outside]

626. atp c+h2o c+istnt e→adp c+h c+pi c+istnt c
   atp c ATP C10H12N5O13P3 [cytosol] + h2o c H2O H2O [cytosol] + istnt e Isethionate C2H5O4S [extracellular space] -> pi c Phosphate [cytosol] + adp c ADP C10H12N5O10P2 [cytosol] + h c H+ [cytosol] + istnt c Isethionate C2H5O4S [cytosol]

627. ala L Thr L e⇌
   ala L Thr L e Ala L Thr L C7H14N2O4 [extracellular space] -> ala_L_Thr__L_e_Ala L Thr L C7H14N2O4_C7H14N2O4 [outside]

628. 23camp_e⇌
   23camp e 2',3'-Cyclic AMP [extracellular space] -> 23camp_e_2',3'-Cyclic AMP_C10H11N5O6P [outside]

629. atp c+h2o c+eths e→adp c+h c+pi c+eths c
   eths e Ethanesulfonate C2H5O3S [extracellular space] + atp c ATP C10H12N5O13P3 [cytosol] + h2o c H2O H2O [cytosol] -> pi c Phosphate [cytosol] + adp c ADP C10H12N5O10P2 [cytosol] + h c H+ [cytosol] + eths c Ethanesulfonate C2H5O3S [cytosol]

630. atp c+h2o c+pa181 c→adp c+h c+pi c+pa181 p
   pa181 c 1,2-dioctadec-11-enoyl-sn-glycerol 3-phosphate [cytosol] + atp c ATP C10H12N5O13P3 [cytosol] + h2o c H2O H2O [cytosol] -> pi c Phosphate [cytosol] + adp c ADP C10H12N5O10P2 [cytosol] + h c H+ [cytosol] + pa181 p 1,2-dioctadec-11-enoyl-sn-glycerol 3-phosphate [periplasm]
   Genes: NP_215789

631. sbt D e⇌sbt D c
   sbt D e D-Sorbitol [extracellular space] <-> sbt D c D-Sorbitol [cytosol]

632. udcpp p→udcpp c
   udcpp p Undecaprenyl phosphate [periplasm] -> udcpp c Undecaprenyl phosphate [cytosol]

633. 12dgr181 p→12dgr181 c
   12dgr181 p 1,2-Diacyl-sn-glycerol (dioctadec-11-enoyl, n-C18:1) [periplasm] -> 12dgr181 c 1,2-Diacyl-sn-glycerol (dioctadec-11-enoyl, n-C18:1) [cytosol]

634. 3hcinnm_e⇌
   3hcinnm e 3-hydroxycinnamic acid [extracellular space] -> 3hcinnm_e_3-hydroxycinnamic acid_C9H7O3 [outside]

635. anhgm_e⇌
   anhgm e N-Acetyl-D-glucosamine(anhydrous)N-Acetylmuramic acid [extracellular space] -> anhgm_e_N-Acetyl-D-glucosamine(anhydrous)N-Acetylmuramic acid_C19H29N2O12 [outside]

636. ocdca e⇌ocdca c
   ocdca e Octadecanoate (n-C18:0) [extracellular space] <-> ocdca c Octadecanoate (n-C18:0) [cytosol]

637. hg2_e⇌
   hg2 e Mercury charged 2 Hg [extracellular space] -> hg2_e_Mercury charged 2 Hg_Hg [outside]

638. atp c+h2o c+pa160 c→adp c+h c+pi c+pa160 p
   atp c ATP C10H12N5O13P3 [cytosol] + h2o c H2O H2O [cytosol] + pa160 c 1,2-dihexadecanoyl-sn-glycerol 3-phosphate [cytosol] -> pi c Phosphate [cytosol] + adp c ADP C10H12N5O10P2 [cytosol] + h c H+ [cytosol] + pa160 p 1,2-dihexadecanoyl-sn-glycerol 3-phosphate [periplasm]
   Genes: NP_215789

639. atp c+h2o c+gln L p→adp c+gln L c+h c+pi c, EC 3.6.3.21
   gln L p L-Glutamine [periplasm] + atp c ATP C10H12N5O13P3 [cytosol] + h2o c H2O H2O [cytosol] -> pi c Phosphate [cytosol] + adp c ADP C10H12N5O10P2 [cytosol] + h c H+ [cytosol] + gln L c L-Glutamine [cytosol]

640. atp c+h2o c+gly gln L e→adp c+h c+pi c+gly gln L c
   gly gln L e Gly Gln C7H13N3O4 [extracellular space] + atp c ATP C10H12N5O13P3 [cytosol] + h2o c H2O H2O [cytosol] -> pi c Phosphate [cytosol] + adp c ADP C10H12N5O10P2 [cytosol] + h c H+ [cytosol] + gly gln L c Gly Gln C7H13N3O4 [cytosol]

641. atp c+h2o c+taur e→adp c+h c+pi c+taur c, EC 3.6.3.36
   taur e Taurine C2H7NO3S [extracellular space] + atp c ATP C10H12N5O13P3 [cytosol] + h2o c H2O H2O [cytosol] -> pi c Phosphate [cytosol] + adp c ADP C10H12N5O10P2 [cytosol] + h c H+ [cytosol] + taur c Taurine C2H7NO3S [cytosol]

642. h2o c⇌h2o x
   h2o c H2O H2O [cytosol] <-> h2o x H2O H2O [peroxisome/glyoxysome]

643. atp c+h2o c+ala L leu L e→adp c+h c+pi c+ala L leu L c
   ala L leu L e Ala Leu C9H18N2O3 [extracellular space] + atp c ATP C10H12N5O13P3 [cytosol] + h2o c H2O H2O [cytosol] -> pi c Phosphate [cytosol] + ala L leu L c Ala Leu C9H18N2O3 [cytosol] + adp c ADP C10H12N5O10P2 [cytosol] + h c H+ [cytosol]

644. hacolipa_e⇌
   hacolipa e Hepta-acylated core oligosaccharide lipid A (E. coli) [extracellular space] -> hacolipa_e_Hepta-acylated core oligosaccharide lipid A (E. coli)_C192H333N2O101P4 [outside]

645. octeACP m→octeACP c
   octeACP m Cis-octadec-11-enoyl-[acyl-carrier protein] (n-C18:1) [mitochondria] -> octeACP c Cis-octadec-11-enoyl-[acyl-carrier protein] (n-C18:1) [cytosol]

646. mannan c⇌mannan r
   mannan c Mannan C6H10O5 [cytosol] <-> mannan r Mannan C6H10O5 [endoplasmic reticulum]

647. atp c+h2o c+kdo2lipid4 c→adp c+h c+pi c+kdo2lipid4 p
   kdo2lipid4 c KDO(2)-lipid IV(A) [cytosol] + atp c ATP C10H12N5O13P3 [cytosol] + h2o c H2O H2O [cytosol] -> pi c Phosphate [cytosol] + adp c ADP C10H12N5O10P2 [cytosol] + h c H+ [cytosol] + kdo2lipid4 p KDO(2)-lipid IV(A) [periplasm]
   Genes: NP_215789

648. kdo2lipid4 p→kdo2lipid4 e
   kdo2lipid4 p KDO(2)-lipid IV(A) [periplasm] -> kdo2lipid4 e KDO(2)-lipid IV(A) [extracellular space]

649. kdo2lipid4_e⇌
   kdo2lipid4 e KDO(2)-lipid IV(A) [extracellular space] -> kdo2lipid4_e_KDO(2)-lipid IV(A)_C84H148N2O37P2 [outside]

650. f6p_e⇌
   f6p e D-Fructose 6-phosphate [extracellular space] -> f6p_e_D-Fructose 6-phosphate_C6H11O9P [outside]

651. isetac_e⇌
   isetac e Isethionic acid [extracellular space] -> isetac_e_Isethionic acid_C2H5O4S [outside]

652. atp c+h2o c+lipt e→adp c+h c+pi c+lipt c
   lipt e Lipoate C8H13O2S2 [extracellular space] + atp c ATP C10H12N5O13P3 [cytosol] + h2o c H2O H2O [cytosol] -> pi c Phosphate [cytosol] + adp c ADP C10H12N5O10P2 [cytosol] + h c H+ [cytosol] + lipt c Lipoate C8H13O2S2 [cytosol]

653. atp c+h2o c+lipa cold c→adp c+h c+pi c+lipa cold p
   lipa cold c Cold adapted KDO(2)-lipid (A) [cytosol] + atp c ATP C10H12N5O13P3 [cytosol] + h2o c H2O H2O [cytosol] -> pi c Phosphate [cytosol] + adp c ADP C10H12N5O10P2 [cytosol] + h c H+ [cytosol] + lipa cold p Cold adapted KDO(2)-lipid (A) [periplasm]
   Genes: NP_215789

654. lipa cold p→lipa cold e
   lipa cold p Cold adapted KDO(2)-lipid (A) [periplasm] -> lipa cold e Cold adapted KDO(2)-lipid (A) [extracellular space]

655. lipa cold e⇌
   lipa cold e Cold adapted KDO(2)-lipid (A) [extracellular space] -> lipa_cold_e_Cold adapted KDO(2)-lipid (A)_C114H202N2O39P2 [outside]

656. glcur1p_e⇌
   glcur1p e D-Glucuronate 1-phosphate [extracellular space] -> glcur1p_e_D-Glucuronate 1-phosphate_C6H8O10P [outside]

657. co2 e⇌co2 c
   co2 e CO2 CO2 [extracellular space] <-> co2 c CO2 CO2 [cytosol]

658. sprm e⇌sprm c
   sprm_e_Spermine C10H30N4 [extracellular space] <-> sprm c Spermine C10H30N4 [cytosol]

659. atp c+h2o c+ectoine e→adp c+h c+pi c+ectoine c
   ectoine e Ectoine C6H12N2O2 [extracellular space] + atp c ATP C10H12N5O13P3 [cytosol] + h2o c H2O H2O [cytosol] -> pi c Phosphate [cytosol] + adp c ADP C10H12N5O10P2 [cytosol] + ectoine c Ectoine C6H12N2O2 [cytosol] + h c H+ [cytosol]

660. gly asn L e⇌
   gly asn L e Gly asn L C6H11N3O4 [extracellular space] -> gly_asn__L_e_Gly asn L C6H11N3O4_C6H11N3O4 [outside]

661. atp c+h2o c+pa141 c→adp c+h c+pi c+pa141 p
   pa141 c 1,2-ditetradec-7-enoyl-sn-glycerol 3-phosphate [cytosol] + atp c ATP C10H12N5O13P3 [cytosol] + h2o c H2O H2O [cytosol] -> pi c Phosphate [cytosol] + adp c ADP C10H12N5O10P2 [cytosol] + h c H+ [cytosol] + pa141 p 1,2-ditetradec-7-enoyl-sn-glycerol 3-phosphate [periplasm]
   Genes: NP_215789

662. pe SC c⇌pe SC v
   pe SC c Phosphatidylethanolamine yeast specific C3740H7244N100O800P100 [cytosol] <-> pe SC v Phosphatidylethanolamine yeast specific C3740H7244N100O800P100 [vacuole]

663. damp_e⇌
   damp e DAMP C10H12N5O6P [extracellular space] -> damp_e_DAMP C10H12N5O6P_C10H12N5O6P [outside]

664. ps SC c⇌ps SC g
   ps SC c Phosphatidylserine yeast specific C3840H7144N100O1000P100 [cytosol] <-> ps SC g Phosphatidylserine yeast specific C3840H7144N100O1000P100 [golgi apparatus]

665. 3mop c⇌3mop m
   3mop c (S)-3-Methyl-2-oxopentanoate [cytosol] <-> 3mop m (S)-3-Methyl-2-oxopentanoate [mitochondria]

666. 4abz c⇌4abz m
   4abz c 4-Aminobenzoate [cytosol] <-> 4abz m 4-Aminobenzoate [mitochondria]

667. atp c+h2o c+thm p→adp c+h c+pi c+thm c
   thm p Thiamin [periplasm] + atp c ATP C10H12N5O13P3 [cytosol] + h2o c H2O H2O [cytosol] -> pi c Phosphate [cytosol] + adp c ADP C10H12N5O10P2 [cytosol] + h c H+ [cytosol] + thm c Thiamin [cytosol]

668. gmp_e⇌
   gmp e GMP C10H12N5O8P [extracellular space] -> gmp_e_GMP C10H12N5O8P_C10H12N5O8P [outside]

669. co2 c⇌co2 x
   co2 c CO2 CO2 [cytosol] <-> co2 x CO2 CO2 [peroxisome/glyoxysome]

670. drib_e⇌
   drib e Deoxyribose C5H10O4 [extracellular space] -> drib_e_Deoxyribose C5H10O4_C5H10O4 [outside]

671. atp c+h2o c+metox R e→adp c+h c+pi c+metox R c
   metox R e L methionine R oxide C5H11NO3S [extracellular space] + atp c ATP C10H12N5O13P3 [cytosol] + h2o c H2O H2O [cytosol] -> pi c Phosphate [cytosol] + metox R c L methionine R oxide C5H11NO3S [cytosol] + adp c ADP C10H12N5O10P2 [cytosol] + h c H+ [cytosol]

672. arab D e⇌
   arab D e D Arabinose C5H10O5 [extracellular space] -> arab__D_e_D Arabinose C5H10O5_C5H10O5 [outside]

673. atp c+h2o c+mso3 e→adp c+h c+mso3 c+pi c
   mso3 e Methanesulfonate [extracellular space] + atp c ATP C10H12N5O13P3 [cytosol] + h2o c H2O H2O [cytosol] -> pi c Phosphate [cytosol] + adp c ADP C10H12N5O10P2 [cytosol] + h c H+ [cytosol] + mso3 c Methanesulfonate [cytosol]

674. colipa_e⇌
   colipa e Core oligosaccharide lipid A [extracellular space] -> colipa_e_Core oligosaccharide lipid A_C176H303N2O100P4 [outside]

675. chol_e⇌
   chol e Choline C5H14NO [extracellular space] -> chol_e_Choline C5H14NO_C5H14NO [outside] Closed in the default model.

676. atp c+h2o c+crn e→adp c+crn c+h c+pi c
   crn e L-Carnitine [extracellular space] + atp c ATP C10H12N5O13P3 [cytosol] + h2o c H2O H2O [cytosol] -> pi c Phosphate [cytosol] + adp c ADP C10H12N5O10P2 [cytosol] + h c H+ [cytosol] + crn c L-Carnitine [cytosol]

677. atp c+h2o c+cgly e→adp c+cgly c+h c+pi c
   cgly e Cys Gly C5H10N2O3S [extracellular space] + atp c ATP C10H12N5O13P3 [cytosol] + h2o c H2O H2O [cytosol] -> pi c Phosphate [cytosol] + adp c ADP C10H12N5O10P2 [cytosol] + h c H+ [cytosol] + cgly c Cys Gly C5H10N2O3S [cytosol]

678. atp c+h2o c+malttr p→adp c+h c+malttr c+pi c
   malttr p Maltotriose C18H32O16 [periplasm] + atp c ATP C10H12N5O13P3 [cytosol] + h2o c H2O H2O [cytosol] -> pi c Phosphate [cytosol] + adp c ADP C10H12N5O10P2 [cytosol] + h c H+ [cytosol] + malttr c Maltotriose C18H32O16 [cytosol]

679. ala L asp L e⇌
   ala L asp L e Ala L asp L C7H11N2O5 [extracellular space] -> ala_L_asp__L_e_Ala L asp L C7H11N2O5_C7H11N2O5 [outside]

680. ocdcaACP m→ocdcaACP c
   ocdcaACP m Octadecanoyl-ACP (n-C18:0ACP) [mitochondria] -> ocdcaACP c Octadecanoyl-ACP (n-C18:0ACP) [cytosol]

681. amet c⇌amet m
   amet c S-Adenosyl-L-methionine [cytosol] <-> amet m S-Adenosyl-L-methionine [mitochondria]

682. g6p_e⇌
   g6p e D-Glucose 6-phosphate [extracellular space] -> g6p_e_D-Glucose 6-phosphate_C6H11O9P [outside]

683. atp c+h2o c+glu L p→adp c+glu L c+h c+pi c, EC 3.6.3.21
   glu L p L-Glutamate [periplasm] + atp c ATP C10H12N5O13P3 [cytosol] + h2o c H2O H2O [cytosol] -> pi c Phosphate [cytosol] + adp c ADP C10H12N5O10P2 [cytosol] + h c H+ [cytosol] + glu L c L-Glutamate [cytosol]

684. uLa4n c→uLa4n p
   uLa4n c Undecaprenyl phosphate-4-amino-4-deoxy-L-arabinose [cytosol] -> uLa4n p Undecaprenyl phosphate-4-amino-4-deoxy-L-arabinose [periplasm]

685. e4p c⇌e4p m
   e4p c D-Erythrose 4-phosphate [cytosol] <-> e4p m D-Erythrose 4-phosphate [mitochondria]

686. co2_e⇌
   co2 e CO2 CO2 [extracellular space] <-> co2_e_CO2 CO2_CO2 [outside]

687. cmp_e⇌
   cmp e CMP C9H12N3O8P [extracellular space] -> cmp_e_CMP C9H12N3O8P_C9H12N3O8P [outside]

688. thrp_e⇌
   thrp e L-Threonine O-3-phosphate [extracellular space] -> thrp_e_L-Threonine O-3-phosphate_C4H8NO6P [outside]

689. 23cump_e⇌
   23cump e 2',3'-Cyclic UMP [extracellular space] -> 23cump_e_2',3'-Cyclic UMP_C9H10N2O8P [outside]

690. 3c3hmp c⇌3c3hmp m
   3c3hmp c 3-Carboxy-3-hydroxy-4-methylpentanoate [cytosol] <-> 3c3hmp m 3-Carboxy-3-hydroxy-4-methylpentanoate [mitochondria]

691. atp c+h2o c+pe160 c→adp c+h c+pi c+pe160 p
   pe160 c Phosphatidylethanolamine (dihexadecanoyl, n-C16:0) [cytosol] + atp c ATP C10H12N5O13P3 [cytosol] + h2o c H2O H2O [cytosol] -> pi c Phosphate [cytosol] + adp c ADP C10H12N5O10P2 [cytosol] + h c H+ [cytosol] + pe160 p Phosphatidylethanolamine (dihexadecanoyl, n-C16:0) [periplasm]
   Genes: NP_215789

692. atp c+h2o c+metox e→adp c+h c+pi c+metox c
   metox e L Methionine S oxide C5H11NO3S [extracellular space] + atp c ATP C10H12N5O13P3 [cytosol] + h2o c H2O H2O [cytosol] -> pi c Phosphate [cytosol] + metox c L Methionine S oxide C5H11NO3S [cytosol] + adp c ADP C10H12N5O10P2 [cytosol] + h c H+ [cytosol]

693. atp c+cobalt2 c+h2o c→adp c+h c+pi c+cobalt2 p
   cobalt2 c Co2+ [cytosol] + atp c ATP C10H12N5O13P3 [cytosol] + h2o c H2O H2O [cytosol] -> pi c Phosphate [cytosol] + adp c ADP C10H12N5O10P2 [cytosol] + h c H+ [cytosol] + cobalt2 p Co2+ [periplasm]
   Genes: NP_217787 or NP_215985 or NP_214617 or NP_214606 or NP_218260

694. atp c+h2o c+arg L e→adp c+arg L c+h c+pi c, EC 3.6.3.21
   arg L e L-Arginine [extracellular space] + atp c ATP C10H12N5O13P3 [cytosol] + h2o c H2O H2O [cytosol] -> pi c Phosphate [cytosol] + adp c ADP C10H12N5O10P2 [cytosol] + h c H+ [cytosol] + arg L c L-Arginine [cytosol]

695. ala L glu L e⇌
   ala L glu L e Ala L glu L C8H13N2O5 [extracellular space] -> ala_L_glu__L_e_Ala L glu L C8H13N2O5_C8H13N2O5 [outside]

696. buts_e⇌
   buts e Butanesulfonate C4H9O3S [extracellular space] -> buts_e_Butanesulfonate C4H9O3S_C4H9O3S [outside]

697. atp c+h2o c+met D e→adp c+h c+met D c+pi c
   met D e D-Methionine [extracellular space] + atp c ATP C10H12N5O13P3 [cytosol] + h2o c H2O H2O [cytosol] -> pi c Phosphate [cytosol] + adp c ADP C10H12N5O10P2 [cytosol] + h c H+ [cytosol] + met D c D-Methionine [cytosol]

698. h2o c⇌h2o v
   h2o c H2O H2O [cytosol] <-> h2o v H2O H2O [vacuole]

699. pala_e⇌
   pala e Palatinose C12H22O11 [extracellular space] -> pala_e_Palatinose C12H22O11_C12H22O11 [outside]

700. co2 c⇌co2 v
   co2 c CO2 CO2 [cytosol] <-> co2 v CO2 CO2 [vacuole]

701. gam6p_e⇌
   gam6p e D-Glucosamine 6-phosphate [extracellular space] -> gam6p_e_D-Glucosamine 6-phosphate_C6H13NO8P [outside]

702. man6p_e⇌
   man6p e D-Mannose 6-phosphate [extracellular space] -> man6p_e_D-Mannose 6-phosphate_C6H11O9P [outside]

703. argp_e⇌
   argp e L Arginine phosphate C6H14N4O5P [extracellular space] -> argp_e_L Arginine phosphate C6H14N4O5P_C6H14N4O5P [outside]

704. atp c+h2o c+ppi e→adp c+h c+pi c+ppi c
   ppi e Diphosphate [extracellular space] + atp c ATP C10H12N5O13P3 [cytosol] + h2o c H2O H2O [cytosol] -> pi c Phosphate [cytosol] + adp c ADP C10H12N5O10P2 [cytosol] + h c H+ [cytosol] + ppi c Diphosphate [cytosol]

705. 2omph 5 c⇌2omph 5 n
   2omph 5 c 2-Octaprenyl-6-methoxyphenol (5 repeating units) [cytosol] <-> 2omph 5 n 2-Octaprenyl-6-methoxyphenol (5 repeating units) [nucleus]

706. gly met L e⇌
   gly met L e Gly Met C7H14N2O3S [extracellular space] -> gly_met__L_e_Gly Met C7H14N2O3S_C7H14N2O3S [outside]

707. abt L e⇌abt L c
   abt L e L Arabinitol C5H12O5 [extracellular space] <-> abt L c L Arabinitol C5H12O5 [cytosol]

708. cgly_e⇌
   cgly e Cys Gly C5H10N2O3S [extracellular space] -> cgly_e_Cys Gly C5H10N2O3S_C5H10N2O3S [outside]

709. ppal c⇌ppal p
   ppal c Propanal [cytosol] <-> ppal p Propanal [periplasm]

710. atp c+h2o c+prolb e→adp c+h c+pi c+prolb c, EC 3.6.3.32
   atp c ATP C10H12N5O13P3 [cytosol] + h2o c H2O H2O [cytosol] + prolb e Proline betaine C7H13NO2 [extracellular space] -> pi c Phosphate [cytosol] + adp c ADP C10H12N5O10P2 [cytosol] + prolb c Proline betaine C7H13NO2 [cytosol] + h c H+ [cytosol]

711. srb L e⇌srb L c
   srb L e L Sorbose C6H12O6 [extracellular space] <-> srb L c L Sorbose C6H12O6 [cytosol]

712. xmp_e⇌
   xmp e Xanthosine 5'-phosphate [extracellular space] -> xmp_e_Xanthosine 5'-phosphate_C10H11N4O9P [outside]

713. dha p⇌dha c
   dha p Dihydroxyacetone [periplasm] <-> dha c Dihydroxyacetone [cytosol]

714. dha e⇌dha c
   dha e Dihydroxyacetone [extracellular space] <-> dha c Dihydroxyacetone [cytosol]

715. atp c+h2o c+mops e→adp c+h c+pi c+mops c
   mops e MOPS C7H14NO4S [extracellular space] + atp c ATP C10H12N5O13P3 [cytosol] + h2o c H2O H2O [cytosol] -> pi c Phosphate [cytosol] + adp c ADP C10H12N5O10P2 [cytosol] + h c H+ [cytosol] + mops c MOPS C7H14NO4S [cytosol]

716. atp c+h2o c+pg120 c→adp c+h c+pi c+pg120 p
   pg120 c Phosphatidylglycerol (didodecanoyl, n-C12:0) [cytosol] + atp c ATP C10H12N5O13P3 [cytosol] + h2o c H2O H2O [cytosol] -> pi c Phosphate [cytosol] + adp c ADP C10H12N5O10P2 [cytosol] + h c H+ [cytosol] + pg120 p Phosphatidylglycerol (didodecanoyl, n-C12:0) [periplasm]
   Genes: NP_215789

717. atp c+h2o c+pgp181 c→adp c+h c+pi c+pgp181 p
   pgp181 c Phosphatidylglycerophosphate (dioctadec-11-enoyl, n-C18:1) [cytosol] + atp c ATP C10H12N5O13P3 [cytosol] + h2o c H2O H2O [cytosol] -> pi c Phosphate [cytosol] + adp c ADP C10H12N5O10P2 [cytosol] + h c H+ [cytosol] + pgp181 p Phosphatidylglycerophosphate (dioctadec-11-enoyl, n-C18:1) [periplasm]
   Genes: NP_215789

718. atp c+h2o c+LalaDgluMdap p→LalaDgluMdap c+adp c+h c+pi c
   LalaDgluMdap p L-alanine-D-glutamate-meso-2,6-diaminoheptanedioate [periplasm] + atp c ATP C10H12N5O13P3 [cytosol] + h2o c H2O H2O [cytosol] -> pi c Phosphate [cytosol] + adp c ADP C10H12N5O10P2 [cytosol] + h c H+ [cytosol] + LalaDgluMdap c L-alanine-D-glutamate-meso-2,6-diaminoheptanedioate [cytosol]

719. atp c+h2o c+pe120 c→adp c+h c+pi c+pe120 p
   pe120 c Phosphatidylethanolamine (didodecanoyl, n-C12:0) [cytosol] + atp c ATP C10H12N5O13P3 [cytosol] + h2o c H2O H2O [cytosol] -> pi c Phosphate [cytosol] + pe120 p Phosphatidylethanolamine (didodecanoyl, n-C12:0) [periplasm] + adp c ADP C10H12N5O10P2 [cytosol] + h c H+ [cytosol]
   Genes: NP_215789

720. so2_e⇌
   so2 e Sulfur dioxide [extracellular space] -> so2_e_Sulfur dioxide_O2S [outside]

721. cynt_e⇌
   cynt e Cyanate [extracellular space] -> cynt e Cyanate CNO [outside]

722. sbt L e⇌
   sbt L e L Sorbitol C6H14O6 [extracellular space] -> sbt__L_e_L Sorbitol C6H14O6_C6H14O6 [outside]

723. metox R e⇌
   metox R e L methionine R oxide C5H11NO3S [extracellular space] -> metox__R_e_L methionine R oxide C5H11NO3S_C5H11NO3S [outside]

724. chitob_e⇌
   chitob e Chitobiose C16H28N2O11 [extracellular space] -> chitob_e_Chitobiose C16H28N2O11_C16H28N2O11 [outside] Closed in the default model.

725. atp c+h2o c+arbtn fe3 p→adp c+arbtn fe3 c+h c+pi c
   arbtn fe3 p Aerobactin [periplasm] + atp c ATP C10H12N5O13P3 [cytosol] + h2o c H2O H2O [cytosol] -> pi c Phosphate [cytosol] + adp c ADP C10H12N5O10P2 [cytosol] + h c H+ [cytosol] + arbtn fe3 c Aerobactin [cytosol]

726. atp c+h2o c+djenk e→adp c+h c+pi c+djenk c
   atp c ATP C10H12N5O13P3 [cytosol] + h2o c H2O H2O [cytosol] + djenk e Djenkolate C7H14N2O4S2 [extracellular space] -> pi c Phosphate [cytosol] + adp c ADP C10H12N5O10P2 [cytosol] + h c H+ [cytosol] + djenk c Djenkolate C7H14N2O4S2 [cytosol]

727. atp c+h2o c+pur c→adp c+h c+pi c+pur e
   atp c ATP C10H12N5O13P3 [cytosol] + h2o c H2O H2O [cytosol] + pur c Puromycin C22H30N7O5 [cytosol] -> pi c Phosphate [cytosol] + adp c ADP C10H12N5O10P2 [cytosol] + h c H+ [cytosol] + pur e Puromycin C22H30N7O5 [extracellular space]
   Genes: NP_215766 or NP_216975

728. pur_e⇌
   pur e Puromycin C22H30N7O5 [extracellular space] -> pur_e_Puromycin C22H30N7O5_C22H30N7O5 [outside]

729. myrsACP m→myrsACP c
   myrsACP m Myristoyl-ACP (n-C14:0ACP) [mitochondria] -> myrsACP c Myristoyl-ACP (n-C14:0ACP) [cytosol]

730. atp c+h2o c+cys L e→adp c+cys L c+h c+pi c, EC 3.6.3.21
   cys L e L-Cysteine [extracellular space] + atp c ATP C10H12N5O13P3 [cytosol] + h2o c H2O H2O [cytosol] -> pi c Phosphate [cytosol] + adp c ADP C10H12N5O10P2 [cytosol] + h c H+ [cytosol] + cys L c L-Cysteine [cytosol]

731. atp c+cys L c+h2o c→adp c+h c+pi c+cys L p, EC 3.6.3.21
   atp c ATP C10H12N5O13P3 [cytosol] + cys L c L-Cysteine [cytosol] + h2o c H2O H2O [cytosol] -> pi c Phosphate [cytosol] + adp c ADP C10H12N5O10P2 [cytosol] + h c H+ [cytosol] + cys L p L-Cysteine [periplasm]

732. atp c+h2o c+cys L p→adp c+cys L c+h c+pi c, EC 3.6.3.21
   cys L p L-Cysteine [periplasm] + atp c ATP C10H12N5O13P3 [cytosol] + h2o c H2O H2O [cytosol] -> pi c Phosphate [cytosol] + adp c ADP C10H12N5O10P2 [cytosol] + h c H+ [cytosol] + cys L c L-Cysteine [cytosol]

733. atp c+h2o c+arsenb e→adp c+h c+pi c+arsenb c
   atp c ATP C10H12N5O13P3 [cytosol] + h2o c H2O H2O [cytosol] + arsenb_e_ARSENOBETAINE C5H11AsO2 [extracellular space] -> pi c Phosphate [cytosol] + adp c ADP C10H12N5O10P2 [cytosol] + arsenb_c_ARSENOBETAINE C5H11AsO2 [cytosol] + h c H+ [cytosol]

734. glycogen_e⇌
   glycogen e Glycogen C6H10O5 [extracellular space] -> glycogen_e_Glycogen C6H10O5_C6H10O5 [outside]

735. quln c←quln m
   quln m Quinolinate [mitochondria] -> quln c Quinolinate [cytosol]

736. atp c+h2o c+xyl D p→adp c+h c+pi c+xyl D c
   xyl D p D-Xylose [periplasm] + atp c ATP C10H12N5O13P3 [cytosol] + h2o c H2O H2O [cytosol] -> pi c Phosphate [cytosol] + adp c ADP C10H12N5O10P2 [cytosol] + h c H+ [cytosol] + xyl D c D-Xylose [cytosol]

737. 5aop c⇌5aop m
   5aop c 5-Amino-4-oxopentanoate [cytosol] <-> 5aop m 5-Amino-4-oxopentanoate [mitochondria]

738. atp c+h2o c+gthrd p→adp c+gthrd c+h c+pi c
   gthrd p Reduced glutathione [periplasm] + atp c ATP C10H12N5O13P3 [cytosol] + h2o c H2O H2O [cytosol] -> pi c Phosphate [cytosol] + adp c ADP C10H12N5O10P2 [cytosol] + h c H+ [cytosol] + gthrd c Reduced glutathione [cytosol]

739. atp c+gthrd c+h2o c→adp c+h c+pi c+gthrd p
   atp c ATP C10H12N5O13P3 [cytosol] + h2o c H2O H2O [cytosol] + gthrd c Reduced glutathione [cytosol] -> pi c Phosphate [cytosol] + adp c ADP C10H12N5O10P2 [cytosol] + h c H+ [cytosol] + gthrd p Reduced glutathione [periplasm]

740. thym_e⇌
   thym e Thymine C5H6N2O2 [extracellular space] -> thym_e_Thymine C5H6N2O2_C5H6N2O2 [outside]

741. actn R e⇌
   actn R e R Acetoin C4H8O2 [extracellular space] -> actn__R_e_ R Acetoin C4H8O2_C4H8O2 [outside]

742. atp c+h2o c+actn R e→adp c+h c+pi c+actn R c
   actn R e R Acetoin C4H8O2 [extracellular space] + atp c ATP C10H12N5O13P3 [cytosol] + h2o c H2O H2O [cytosol] -> pi c Phosphate [cytosol] + adp c ADP C10H12N5O10P2 [cytosol] + actn R c R Acetoin C4H8O2 [cytosol] + h c H+ [cytosol]

743. atp c+h2o c+actn R c→adp c+h c+pi c+actn R e
   actn R c R Acetoin C4H8O2 [cytosol] + atp c ATP C10H12N5O13P3 [cytosol] + h2o c H2O H2O [cytosol] -> pi c Phosphate [cytosol] + actn R e R Acetoin C4H8O2 [extracellular space] + adp c ADP C10H12N5O10P2 [cytosol] + h c H+ [cytosol]

744. h e+diact c→h c+diact e
   diact_c_Diacetyl C4H6O2 [cytosol] + h e H+ [extracellular space] -> diact_e_Diacetyl C4H6O2 [extracellular space] + h c H+ [cytosol]

745. asn L e+h e→asn L c+h c
   asn L e L-Asparagine [extracellular space] + h e H+ [extracellular space] -> h c H+ [cytosol] + asn L c L-Asparagine [cytosol]

746. ala B e+h e→ala B c+h c
   ala B e Beta-Alanine [extracellular space] + h e H+ [extracellular space] -> ala B c Beta-Alanine [cytosol] + h c H+ [cytosol]
   Genes: YP_177734 or YP_177718 or YP_177863

747. h e+arsenb e→h c+arsenb c
   h e H+ [extracellular space] + arsenb_e_ARSENOBETAINE C5H11AsO2 [extracellular space] -> arsenb_c_ARSENOBETAINE C5H11AsO2 [cytosol] + h c H+ [cytosol]
   Genes: NP_215432

748. arg L e+h e→arg L c+h c
   arg L e L-Arginine [extracellular space] + h e H+ [extracellular space] -> h c H+ [cytosol] + arg L c L-Arginine [cytosol]
   Genes: NP_216836 or YP_177734 or YP_177718 or YP_177863

749. glu L e+na1 e→glu L c+na1 c
   na1 e Sodium [extracellular space] + glu L e L-Glutamate [extracellular space] -> na1 c Sodium [cytosol] + glu L c L-Glutamate [cytosol]
   Genes: NP_216959

750. h e+thr L e→h c+thr L c
   thr L e L-Threonine [extracellular space] + h e H+ [extracellular space] -> thr L c L-Threonine [cytosol] + h c H+ [cytosol]

Subsystem: Transport